Path2Models BMID000000142797: Valine, leucine and isoleucine biosynthesis
Organism: Pectobacterium sp. (strain SCC3193)
24 reactions and 21 genes.
The model assigns no subsystems; reactions are grouped by the KEGG pathway of their KEGG reaction, so a group may be only a fragment of its pathway. Arrows are two-way because the pipeline did not curate directions.

1. R03898 (MNXR15483_i), EC 4.2.1.35
   H2O + citraconate(2-) <=> D-erythro-3-methylmalate(2-)  (intracellular)
   Genes: W5S_1200 or W5S_1201 or W5S_3937 or W5S_3938

2. (2R,3S)-3-methylmalate:NAD+ oxidoreductase (MNXR14719_i), EC 1.1.1.85, 1.1.1.n5
   NADH(2-) + CO(2) + 2-oxobutanoate <=> D-erythro-3-methylmalate(2-) + NAD(+)  (intracellular)
   Genes: W5S_3936

3. 3-Isopropylmalate:NAD+ oxidoreductase (MNXR3132_i), EC 1.1.1.85
   H(+) + NADH(2-) + (2S)-2-isopropyl-3-oxosuccinate(2-) <=> NAD(+) + (2R,3S)-3-isopropylmalate(2-)  (intracellular)
   Genes: W5S_3936

4. 3-Isopropylmalate hydro-lyase (MNXR3133_i), EC 4.2.1.33
   (2R,3S)-3-isopropylmalate(2-) <=> 2-isopropylmaleate(2-) + H2O  (intracellular)
   Genes: W5S_1200 or W5S_1201 or W5S_3937 or W5S_3938

5. 2-Isopropylmalate hydro-lyase (MNXR3134_i), EC 4.2.1.33
   (2S)-2-isopropylmalate(2-) <=> 2-isopropylmaleate(2-) + H2O  (intracellular)
   Genes: W5S_1200 or W5S_1201 or W5S_3937 or W5S_3938

6. L-leucine:NAD+ oxidoreductase (deaminating) (MNXR5732_i), EC 1.4.1.9
   H(+) + NADH(2-) + NH4(+) + 4-methyl-2-oxopentanoate <=> L-leucine zwitterion + H2O + NAD(+)  (intracellular)
   Genes: W5S_4382

7. L-Leucine:2-oxoglutarate aminotransferase (MNXR31792_i), EC 2.6.1.42, 2.6.1.6, 2.6.1.67
   4-methyl-2-oxopentanoate + L-glutamate <=> L-leucine zwitterion + 2-oxoglutarate  (intracellular)
   Genes: W5S_4382

8. L-Valine:2-oxoglutarate aminotransferase (MNXR32586_i), EC 2.6.1.42, 2.6.1.6
   3-methyl-2-oxobutanoate + L-glutamate <=> L-valine zwitterion + 2-oxoglutarate  (intracellular)
   Genes: W5S_4382 or W5S_0062 or W5S_1375

9. L-Isoleucine:2-oxoglutarate aminotransferase (MNXR31743_i), EC 2.6.1.42, 2.6.1.67
   2-oxoglutarate + L-isoleucine zwitterion <=> (S)-3-methyl-2-oxovalerate + L-glutamate  (intracellular)
   Genes: W5S_4382

10. (R)-2,3-Dihydroxy-3-methylpentanoate hydro-lyase (MNXR1536_i), EC 4.2.1.9
   H2O + (S)-3-methyl-2-oxovalerate <=> (2R,3R)-2,3-dihydroxy-3-methylpentanoate  (intracellular)
   Genes: W5S_4381

11. (R)-2,3-Dihydroxy-3-methylpentanoate:NADP+ oxidoreductase (isomerizing) (MNXR15892_i), EC 1.1.1.86
   H(+) + (R)-3-hydroxy-3-methyl-2-oxopentanoate + NADPH <=> (2R,3R)-2,3-dihydroxy-3-methylpentanoate + NADP(+)  (intracellular)
   Genes: W5S_4376

12. (R)-2,3-Dihydroxy-3-methylbutanoate:NADP+ oxidoreductase (isomerizing) (MNXR15675_i), EC 1.1.1.86
   H(+) + 3-hydroxy-3-methyl-2-oxobutanoate + NADPH <=> NADP(+) + 2,3-dihydroxy-3-methylbutanoate  (intracellular)
   Genes: W5S_4376

13. 2,3-Dihydroxy-3-methylbutanoate hydro-lyase (MNXR1535_i), EC 4.2.1.9
   2,3-dihydroxy-3-methylbutanoate <=> H2O + 3-methyl-2-oxobutanoate  (intracellular)
   Genes: W5S_4381

14. acetyl-CoA:3-methyl-2-oxobutanoate C-acetyltransferase (thioester-hydrolysing, carboxymethyl-forming) (MNXR3135_i), EC 2.3.3.13, 4.1.3.12
   H2O + acetyl-CoA(4-) + 3-methyl-2-oxobutanoate <=> H(+) + CoA + (2S)-2-isopropylmalate(2-)  (intracellular)
   Genes: W5S_3935

15. L-Valine:pyruvate aminotransferase (MNXR5342_i), EC 2.6.1.66
   3-methyl-2-oxobutanoate + L-alanine zwitterion <=> L-valine zwitterion + pyruvate  (intracellular)
   Genes: W5S_0062 or W5S_1375 or W5S_4382

16. pyruvate:2-oxobutanoate acetaldehydetransferase (decarboxylating) (MNXR385_i), EC 2.2.1.6, 4.1.3.18
   H(+) + 2-oxobutanoate + pyruvate <=> (S)-2-hydroxy-2-ethyl-3-oxobutanoate + CO(2)  (intracellular)
   Genes: W5S_0742 or W5S_3932 or W5S_3933 or W5S_3952 or W5S_3953 or W5S_4383 or W5S_4384

17. (S)-2-Aceto-2-hydroxybutanoate:NADP+ oxidoreductase (isomerizing) (MNXR15893_i), EC 1.1.1.86, 5.4.99.3
   (S)-2-hydroxy-2-ethyl-3-oxobutanoate <=> (R)-3-hydroxy-3-methyl-2-oxopentanoate  (intracellular)
   Genes: W5S_4376

18. pyruvate:pyruvate acetaldehydetransferase (decarboxylating) (MNXR392_i), EC 2.2.1.6, 4.1.3.18
   H(+) + 2 pyruvate <=> CO(2) + 2-acetyllactate  (intracellular)
   Genes: W5S_0742 or W5S_3932 or W5S_3933 or W5S_3952 or W5S_3953 or W5S_4383 or W5S_4384

19. 2-Acetolactate methylmutase (MNXR6714_i), EC 1.1.1.86, 5.4.99.3
   3-hydroxy-3-methyl-2-oxobutanoate <=> 2-acetyllactate  (intracellular)
   Genes: W5S_4376

20. R01652 (MNXR3962_i), EC 1.1.1.85
   H(+) + (2S)-2-isopropyl-3-oxosuccinate(2-) <=> CO(2) + 4-methyl-2-oxopentanoate  (intracellular)
   Genes: W5S_3936

21. L-Valine:NAD+ oxidoreductase(deaminating) (MNXR14818_i), EC 1.4.1.23, 1.4.1.9
   H(+) + NADH(2-) + NH4(+) + 3-methyl-2-oxobutanoate <=> L-valine zwitterion + H2O + NAD(+)  (intracellular)
   Genes: W5S_0062 or W5S_1375 or W5S_4382

22. L-Isoleucine:NAD+ oxidoreductase(deaminating) (MNXR14982_i), EC 1.4.1.9
   H2O + L-isoleucine zwitterion + NAD(+) <=> H(+) + NADH(2-) + NH4(+) + (S)-3-methyl-2-oxovalerate  (intracellular)
   Genes: W5S_4382

23. L-threonine ammonia-lyase (2-oxobutanoate-forming) (MNXR5058_i), EC 4.3.1.19
   NH4(+) + 2-oxobutanoate <=> L-threonine zwitterion  (intracellular)
   Genes: W5S_1756 or W5S_2531 or W5S_4380

24. (R)-2-Methylmalate hydro-lyase (MNXR7636_i), EC 4.2.1.35
   H2O + citraconate(2-) <=> D-citramalate(2-)  (intracellular)
   Genes: W5S_1200 or W5S_1201 or W5S_3937 or W5S_3938